580026.0 (lanl/friendlyNets): Amino sugar and nucleotide sugar metabolism
Organism: Adlercreutzia mucosicola
9 reactions and 9 genes.
The model file names no subsystems; reactions are grouped by the subsystem or pathway that their identifiers have in BiGG, VMH, KEGG or MetaCyc, so a group may be only a fragment of its pathway.

1. phosphoenolpyruvate:N-acetyl-D-mannosamine C-(1-carboxyvinyl)transferase (phosphate-hydrolysing, 2-carboxy-2-oxoethyl-forming), EC 2.5.1.56, 4.1.3.19
   N-Acetyl-D-mannosamine + H2O + Phosphoenolpyruvate -> Neu5Ac + Phosphate  (cytosol)
   Genes: WP_028026471.1

2. UDP-N-acetylmuramate:NADP+ oxidoreductase, EC 1.1.1.158, 1.3.1.98
   NADP + UDP-MurNAc <-> UDP-N-acetylglucosamine enolpyruvate + NADPH + H+  (cytosol)
   Genes: WP_028027430.1 or WP_028026088.1

3. Acetyl-CoA:D-glucosamine-1-phosphate N-acetyltransferase, EC 2.3.1.157
   D-Glucosamine1-phosphate + Acetyl-CoA -> N-Acetyl-D-glucosamine1-phosphate + CoA + H+  (cytosol)
   Genes: WP_028026862.1 and WP_028026862.1

4. UTP:N-acetyl-alpha-D-glucosamine-1-phosphate uridylyltransferase, EC 2.7.7.23
   UTP + N-Acetyl-D-glucosamine1-phosphate -> PPi + UDP-N-acetylglucosamine  (cytosol)
   Genes: WP_028026862.1 and WP_028026862.1

5. Phosphoenolpyruvate:UDP-N-acetyl-D-glucosamine 1-carboxyvinyl-transferase, EC 2.5.1.7
   UDP-N-acetylglucosamine + Phosphoenolpyruvate -> Phosphate + UDP-N-acetylglucosamine enolpyruvate  (cytosol)
   Genes: WP_028027576.1

6. UDP-N-acetyl-D-glucosamine:NAD+ 6-oxidoreductase, EC 1.1.1.136
   H2O + 2 NAD + UDP-N-acetylglucosamine <-> UDP-N-acetyl-D-glucosaminouronate + 2 NADH + 3 H+  (cytosol)
   Genes: WP_028026478.1

7. UDP-N-acetyl-D-glucosamine 4-epimerase, EC 5.1.3.2, 5.1.3.7
   UDP-N-acetylglucosamine -> UDP-N-acetyl-D-galactosamine  (cytosol)

8. UDP-N-acetyl-D-glucosamine 2-epimerase, EC 5.1.3.14
   UDP-N-acetylglucosamine -> UDP-N-acetyl-D-mannosamine  (cytosol)

9. D-Glucosamine 1-phosphate 1,6-phosphomutase, EC 5.4.2.10
   D-Glucosamine1-phosphate <-> D-Glucosamine phosphate  (cytosol)
   Genes: WP_028026004.1 or WP_257483007.1 or WP_257483034.1

Genes: WP_028026471.1, WP_028027430.1, WP_028026088.1, WP_028027576.1, WP_028026478.1, WP_028026862.1, WP_028026004.1, WP_257483007.1, WP_257483034.1